Inositol phosphate metabolism - Halomonas sp. SF2003
KEGG pathway haf00562
Organism: Halomonas sp. SF2003 (Prokaryotes > Bacteria > other Gammaproteobacteria > Halomonas)
The steps and any description are KEGG's general ones. This genome's genes are matched to them by orthology.
Class: Metabolism > Carbohydrate metabolism

Reactions
- 1D-myo-Inositol 3-phosphate => myo-Inositol. 1D-myo-Inositol 3-phosphate + H2O <=> myo-Inositol + Orthophosphate (R01187, EC 3.1.3.25). Catalysed by myo-inositol-1(or 4)-monophosphatase: C8233_03010, C8233_14080.
- Inositol 1-phosphate => myo-Inositol. Inositol 1-phosphate + H2O <=> myo-Inositol + Orthophosphate (R01185, EC 3.1.3.25). Catalysed by myo-inositol-1(or 4)-monophosphatase: C8233_03010, C8233_14080.
- myo-Inositol <=> 2,4,6/3,5-Pentahydroxycyclohexanone. myo-Inositol + NAD+ <=> 2,4,6/3,5-Pentahydroxycyclohexanone + NADH + H+ (R01183, EC 1.1.1.18). Catalysed by myo-inositol 2-dehydrogenase / D-chiro-inositol 1-dehydrogenase: iolG (C8233_04500).
- 2,4,6/3,5-Pentahydroxycyclohexanone <=> 3D-3,5/4-Trihydroxycyclohexane-1,2-dione. 2,4,6/3,5-Pentahydroxycyclohexanone <=> 3D-3,5/4-Trihydroxycyclohexane-1,2-dione + H2O (R02782, EC 4.2.1.44). Catalysed by inosose dehydratase: iolE (C8233_04535), C8233_04565.
- 3D-3,5/4-Trihydroxycyclohexane-1,2-dione => 5-Deoxy-D-glucuronate. 3D-3,5/4-Trihydroxycyclohexane-1,2-dione + H2O <=> 5-Deoxy-D-glucuronate (R08603, EC 3.7.1.22). Catalysed by 3D-(3,5/4)-trihydroxycyclohexane-1,2-dione acylhydrolase (decyclizing): iolD (C8233_04530), iolD (C8233_04575).
- 5-Deoxy-D-glucuronate <=> 2-Deoxy-5-keto-D-gluconic acid (R08503, EC 5.3.1.30). Catalysed by 5-deoxy-glucuronate isomerase: iolB (C8233_04495).
- 2-Deoxy-5-keto-D-gluconic acid => 2-Deoxy-5-keto-D-gluconic acid 6-phosphate. 2-Deoxy-5-keto-D-gluconic acid + ATP <=> 2-Deoxy-5-keto-D-gluconic acid 6-phosphate + ADP (R05661, EC 2.7.1.92). Catalysed by 5-dehydro-2-deoxygluconokinase: iolC (C8233_04525).
- 3-Oxopropanoate => Acetyl-CoA. 3-Oxopropanoate + CoA + NAD+ <=> Acetyl-CoA + CO2 + NADH + H+ (R00705, EC 1.2.1.18, 1.2.1.27). Catalysed by malonate-semialdehyde dehydrogenase (acetylating) / methylmalonate-semialdehyde dehydrogenase: mmsA (C8233_00215), mmsA (C8233_03735), mmsA (C8233_16125), mmsA (C8233_17410).
- 3-Oxopropanoate => Acetyl-CoA. 3-Oxopropanoate + CoA + NADP+ <=> Acetyl-CoA + CO2 + NADPH + H+ (R00706, EC 1.2.1.18). Catalysed by malonate-semialdehyde dehydrogenase (acetylating) / methylmalonate-semialdehyde dehydrogenase: mmsA.
- Glycerone phosphate => D-Glyceraldehyde 3-phosphate. D-Glyceraldehyde 3-phosphate <=> Glycerone phosphate (R01015, EC 5.3.1.1). Catalysed by triosephosphate isomerase (TIM): C8233_10415.
- myo-Inositol 4-phosphate => myo-Inositol. myo-Inositol 4-phosphate + H2O <=> myo-Inositol + Orthophosphate (R01186, EC 3.1.3.25). Catalysed by myo-inositol-1(or 4)-monophosphatase: C8233_03010, C8233_14080.
- 1D-chiro-Inositol <=> 1-Keto-D-chiro-inositol. 1D-chiro-Inositol + NAD+ <=> 1-Keto-D-chiro-inositol + NADH + H+ (R09951, EC 1.1.1.369). Catalysed by myo-inositol 2-dehydrogenase / D-chiro-inositol 1-dehydrogenase: iolG.
